guanosine nucleotides degradation II in Roseicyclus elongatus
Subsystem of Roseibacterium-elongatum (paromita98/RECONSTRUCTION-OF-GENOME-SCALE-METABOLIC-MODEL), a genome-scale metabolic model of Roseicyclus elongatus. It holds 30 reactions and 4 genes.

- H2O + AMP => Phosphate + Adenosine in the cytosol. Adenosine 5'-monophosphate phosphohydrolase (EC 3.1.3.5), encoded by NZ_CP004372_1_3491049_3489517.
- H2O + Adenosine => Adenine + D-Ribose in the cytosol. Adenosine ribohydrolase (EC 3.2.2.1), encoded by NZ_CP004372_1_3087699_3086776.
- H2O + Xanthosine <=> D-Ribose + XAN in the cytosol. Xanthosine ribohydrolase (EC 3.2.2.1), encoded by NZ_CP004372_1_3087699_3086776.
- H2O + Nebularine <=> D-Ribose + Purine in the cytosol. N-D-ribosylpurine ribohydrolase (EC 3.2.2.1), encoded by NZ_CP004372_1_3087699_3086776.
- H2O + Nebularine <=> Purine + beta-D-Ribofuranose in the cytosol. N-D-ribosylpurine ribohydrolase (EC 3.2.2.1), encoded by NZ_CP004372_1_3087699_3086776.
- H2O + Adenosine <=> Adenine + beta-D-Ribofuranose in the cytosol. Adenosine ribohydrolase (EC 3.2.2.1), encoded by NZ_CP004372_1_3087699_3086776.
- H2O + Guanosine <=> Guanine + beta-D-Ribofuranose in the cytosol. Guanosine ribohydrolase (EC 3.2.2.1), encoded by NZ_CP004372_1_3087699_3086776.
- H2O + H+ + Guanine => NH3 + XAN in the cytosol. Guanine aminohydrolase (EC 3.5.4.3), encoded by NZ_CP004372_1_3257635_3258873.
- H2O + NAD + HYXN <=> H+ + NADH + XAN in the cytosol. hypoxanthine:NAD+ oxidoreductase (EC 1.17.1.4, 1.1.1.204), encoded by NZ_CP004372_1_2425904_2428234.
- H2O + NAD + XAN <=> H+ + NADH + Urate in the cytosol. xanthine:NAD+ oxidoreductase (EC 1.17.1.4, 1.1.1.204), encoded by NZ_CP004372_1_2425904_2428234.
- H2O + Xanthosine <=> XAN + beta-D-Ribofuranose in the cytosol. Xanthosine ribohydrolase (EC 3.2.2.1), encoded by NZ_CP004372_1_3087699_3086776.
- H2O + Inosine <=> HYXN + beta-D-Ribofuranose in the cytosol. Inosine ribohydrolase (EC 3.2.2.1), encoded by NZ_CP004372_1_3087699_3086776.
- H2O + CMP => Phosphate + Cytidine in the cytosol. Cytidine-5'-monophosphate phosphohydrolase (EC 3.1.3.5), encoded by NZ_CP004372_1_3491049_3489517.
- H2O + UMP => Phosphate + Uridine in the cytosol. Uridine 5'-monophosphate phosphohydrolase (EC 3.1.3.5), encoded by NZ_CP004372_1_3491049_3489517.
- H2O + IMP => Phosphate + Inosine in the cytosol. Inosine 5'-monophosphate phosphohydrolase (EC 3.1.3.5), encoded by NZ_CP004372_1_3491049_3489517.
- H2O + Inosine => D-Ribose + HYXN in the cytosol. Inosine ribohydrolase (EC 3.2.2.1), encoded by NZ_CP004372_1_3087699_3086776.
- H2O + GMP => Phosphate + Guanosine in the cytosol. Guanosine 5'-monophosphate phosphohydrolase (EC 3.1.3.5), encoded by NZ_CP004372_1_3491049_3489517.
- H2O + Guanosine => D-Ribose + Guanine in the cytosol. Guanosine ribohydrolase (EC 3.2.2.1), encoded by NZ_CP004372_1_3087699_3086776.
- H2O + dTMP => Phosphate + Thymidine in the cytosol. Thymidylate 5'-phosphohydrolase (EC 3.1.3.5), encoded by NZ_CP004372_1_3491049_3489517.
- H2O + dCMP => Phosphate + Deoxycytidine in the cytosol. 2'-Deoxycytidine 5'-monophosphate phosphohydrolase (EC 3.1.3.5), encoded by NZ_CP004372_1_3491049_3489517.
- H2O + dGMP => Phosphate + Deoxyguanosine in the cytosol. 2'-Deoxyguanosine 5'-monophosphate phosphohydrolase (EC 3.1.3.5), encoded by NZ_CP004372_1_3491049_3489517.
- H2O + dAMP => Phosphate + Deoxyadenosine in the cytosol. 2'-Deoxyadenosine 5'-monophosphate phosphohydrolase (EC 3.1.3.5), encoded by NZ_CP004372_1_3491049_3489517.
- H2O + dUMP => Phosphate + Deoxyuridine in the cytosol. 2'-Deoxyuridine 5'-monophosphate phosphohydrolase (EC 3.1.3.5), encoded by NZ_CP004372_1_3491049_3489517.
- H2O + Nicotinamide ribonucleotide => Phosphate + N-Ribosylnicotinamide in the cytosol. Nicotinamide ribonucleotide phosphohydrolase (EC 3.1.3.5), encoded by NZ_CP004372_1_3491049_3489517.
- H2O + N-Ribosylnicotinamide => H+ + Nicotinamide + D-Ribose in the cytosol. N-Ribosylnicotinamide ribohydrolase (EC 3.2.2.1), encoded by NZ_CP004372_1_3087699_3086776.
- H2O + N-Ribosylnicotinamide => H+ + Nicotinamide + beta-D-Ribofuranose in the cytosol. N-ribosylnicotinamide ribohydrolase (EC 3.2.2.1), encoded by NZ_CP004372_1_3087699_3086776.
- H2O + XMP => Phosphate + Xanthosine in the cytosol. Xanthosine 5'-phosphate phosphohydrolase (EC 3.1.3.5), encoded by NZ_CP004372_1_3491049_3489517.
- H2O + Nicotinate ribonucleotide => Phosphate + Nicotinate D-ribonucleoside in the cytosol. Nicotinate D-ribonucleotide phosphohydrolase (EC 3.1.3.5), encoded by NZ_CP004372_1_3491049_3489517.
- H2O + 5'-Ribonucleotide => Phosphate + H+ + Ribonucleoside in the cytosol. 5'-ribonucleotide phosphohydrolase (EC 3.1.3.5), encoded by NZ_CP004372_1_3491049_3489517.
- H2O + dIMP => Phosphate + Deoxyinosine in the cytosol. 5'-nucleotidase (dIMP) (EC 3.1.3.5), encoded by NZ_CP004372_1_3491049_3489517.

Genes: NZ_CP004372_1_3491049_3489517, NZ_CP004372_1_3087699_3086776, NZ_CP004372_1_3257635_3258873, NZ_CP004372_1_2425904_2428234